One subsystem of AGORA2 Escherichia coli P0302308 11, a genome-scale metabolic model of Escherichia coli P0302308 11, version 2.01: 6 reactions and 4 genes.

- L-ascorbate-6-phosphate + H2O => 3-keto-L-gulonate-6-phosphate + H+ in the cytosol. L-ascorbate 6-phosphate lactonase (EC 3.1.1.-), encoded by ECP030230811_RS23545.
- D-Galactarate => 5-Dehydro-4-deoxy-D-glucarate + H2O in the cytosol. galactarate dehydratase (EC 4.2.1.42), encoded by ECP030230811_RS17800.
- 5-Dehydro-4-deoxy-D-glucarate => 2-Hydroxy-3-oxopropanoate + Pyruvate in the cytosol. 5-dehydro-4-deoxyglucarate aldolase (EC 4.1.2.20), encoded by ECP030230811_RS17790.
- 2-Hydroxy-3-oxopropanoate + Pyruvate <=> 2-Dehydro-3-deoxy-D-glucarate in the cytosol. 2-dehydro-3-deoxyglucarate aldolase (EC 4.1.2.20), encoded by ECP030230811_RS17790.
- D-glucarate(2-) => 5-Dehydro-4-deoxy-D-glucarate + H2O in the cytosol. glucarate dehydratase (EC 4.2.1.40), encoded by ECP030230811_RS15625.
- D-glucarate(2-) => 2-Dehydro-3-deoxy-D-glucarate + H2O in the cytosol. D-glucarate hydro-lyase (EC 4.2.1.40), encoded by ECP030230811_RS15625.

Subsystem: Ascorbate and aldarate metabolism